One subsystem of 1280.0 (lanl/friendlyNets), a genome-scale metabolic model of Staphylococcus aureus: 7 reactions and 5 genes.
The model file names no subsystems; reactions are grouped by the subsystem or pathway that their identifiers have in BiGG, VMH, KEGG or MetaCyc, so a group may be only a fragment of its pathway.

1. Biotin:CoA ligase (AMP-forming), EC 6.2.1.11, 6.3.4.10, 6.3.4.11
   BIOT + ATP → PPi + Biotinyl-5-AMP  (cytosol)
   Genes: WP_000049911.1

2. Biotinyl-5'-AMP:apo-[carboxylase] ligase (AMP-forming), EC 6.3.4.10, 6.3.4.11, 6.3.4.15
   Biotinyl-5-AMP + Apo-[carboxylase] ⇌ AMP + H+ + Holo-[carboxylase]  (cytosol)
   Genes: WP_000049911.1

3. 6-Carboxyhyxanoate:CoA ligase (AMP-forming), EC 6.2.1.14
   Pimelate + ATP + CoA → Pimeloyl-CoA + PPi + AMP + H+  (cytosol)
   Genes: WP_000286875.1

4. 6-Carboxyhexanoyl-CoA:L-alanine C-carboxyhexanoyltransferase (decarboxylating), EC 2.3.1.47
   L-Alanine + H+ + Pimeloyl-CoA → CoA + CO2 + 8-Amino-7-oxononanoate  (cytosol)
   Genes: WP_000671751.1

5. S-Adenosyl-L-methionine:8-amino-7-oxononanoate aminotransferase, EC 2.6.1.62
   8-Amino-7-oxononanoate + S-Adenosyl-L-methionine ⇌ 7-8-Diaminononanoate + S-Adenosyl-4-methylthio-2-oxobutanoate  (cytosol)
   Genes: WP_001110064.1

6. 7,8-Diaminononanoate:carbon-dioxide cyclo-ligase, EC 6.3.3.3
   ATP + CO2 + 7-8-Diaminononanoate → Dethiobiotin + ADP + Phosphate + 3 H+  (cytosol)
   Genes: WP_001217917.1

7. RXN-11484, EC 2.3.1.47
   7-Hydroxy-7-oxoheptanoyl-[acyl-carrier protein] + L-Alanine + H+ → CO2 + 8-Amino-7-oxononanoate + ACP  (cytosol)
   Genes: WP_000671751.1

Genes: WP_000049911.1, WP_001110064.1, WP_000286875.1, WP_001217917.1, WP_000671751.1

Subsystem: Biotin metabolism